Pyruvate metabolism in an organism or community that the file does not name
Subsystem of lane821s003040_bin.1.o (franciscozorrilla/soil_auxo), a genome-scale metabolic model of an organism or community that the file does not name. It holds 8 reactions and 7 genes.
The model file names no subsystems; reactions are grouped by the subsystem or pathway that their identifiers have in BiGG, VMH, KEGG or MetaCyc, so a group may be only a fragment of its pathway.

1. Acetaldehyde dehydrogenase (acetylating) (ACALD), EC 1.2.1.10
   Acetaldehyde + CoA + NAD+ <=> Acetyl-CoA + H+ + NADH  (cytosol)
   Genes: k141_93_flag_0_multi_827_7126_len_178939_122

2. Phosphotransacetylase (PTAr), EC 2.3.1.8
   Acetyl-CoA + Phosphate <=> Acetyl phosphate + CoA  (cytosol)
   Genes: k141_77_flag_0_multi_884_8666_len_159126_107

3. Acetate kinase (ACKr), EC 2.7.2.1, 2.7.2.15
   Acetate + ATP <=> Acetyl phosphate + ADP  (cytosol)
   Genes: k141_138_flag_0_multi_837_8585_len_142147_75

4. Acetyl-CoA synthetase (ACS), EC 6.2.1.1
   Acetate + ATP + CoA => Acetyl-CoA + AMP + Diphosphate  (cytosol)
   Genes: k141_138_flag_0_multi_837_8585_len_142147_103

5. (S)-Malate:(acceptor) oxidoreductase (DMALRED), EC 1.1.5.4
   FAD + L-Malate => FADH2 + Oxaloacetate  (cytosol)
   Genes: k141_5_flag_0_multi_1311_1222_len_54897_34

6. Lactate racemase (LacR), EC 5.1.2.1
   L-Lactate <=> D-Lactate  (cytosol)
   Genes: k141_118_flag_0_multi_1301_7908_len_149416_10

7. D-lactate dehydrogenase (LDH_D), EC 1.1.1.28
   D-Lactate + NAD+ <=> H+ + NADH + Pyruvate  (cytosol)

8. Sodium transport out via ABC system (NAabcO), EC 3.6.3.15, 3.6.3.7
   ATP [cytosol] + H2O [cytosol] + Sodium [cytosol] => ADP [cytosol] + H+ [cytosol] + Sodium [extracellular space] + Phosphate [cytosol]
   Genes: k141_131_flag_0_multi_1027_4769_len_394750_252